One subsystem of YL44 (AGStecher/OMM12-Resource), a genome-scale metabolic model of Akkermansia muciniphila: 73 reactions and 14 genes.

1. chitobiose N-acetylglucosaminohydrolase, EC 3.2.1.52, 3.2.1.29, 3.2.1.30
   H2O + Chitobiose -> 2 N-Acetyl-D-glucosamine  (cytosol)
   Genes: QQR32508_1 or QQR33026_1 or QQR33171_1 or QQR33736_1 or QQR34086_1 or QQR34087_1 or QQR34230_1
   KEGG R00022, R06141; MetaNetX MNXR95628

2. Galactosylglycerol galactohydrolase, EC 3.2.1.22
   H2O + Galactosylglycerol -> Glycerol + Galactose  (cytosol)
   Genes: QQR32614_1 or QQR33550_1
   KEGG R01104; MetaNetX MNXR100115

3. 3-O-alpha-D-Galactosyl-1D-myo-inositol galactohydrolase, EC 3.2.1.22
   H2O + Galactinol -> Galactose + L-Inositol  (cytosol)
   Genes: QQR32614_1 or QQR33550_1
   KEGG R01194, R06093; MetaNetX MNXR99984

4. Epimelibiose galactohydrolase, EC 3.2.1.22
   H2O + Epimelibiose -> Galactose + D-Mannose  (cytosol)
   Genes: QQR32614_1 or QQR33550_1
   KEGG R01329, R06142; MetaNetX MNXR97918

5. glycosyl hydrolase family 35 protein, EC 3.2.1.23
   H2O + Lactose-6-phosphate -> Phosphate + LACT  (cytosol)
   Genes: QQR32982_1 or QQR33733_1

6. Lactose galactohydrolase, EC 3.2.1.23
   H2O + LACT -> D-Glucose + Galactose  (cytosol)
   Genes: QQR32982_1 or QQR33733_1
   KEGG R01100, R06114; MetaNetX MNXR101000

7. Lactose galactohydrolase, EC 3.2.1.23
   H2O + LACT -> Galactose + ALPHA-D-GLUCOSE  (cytosol)
   Genes: QQR32982_1 or QQR33733_1

8. Melibiitol galactohydrolase, EC 3.2.1.22
   H2O + Melibiitol -> Galactose + Sorbitol  (cytosol)
   Genes: QQR32614_1 or QQR33550_1
   KEGG R02926; MetaNetX MNXR101463

9. a-galactosidase (stachyose), EC 3.2.1.22
   H2O + Stachyose -> Galactose + Melitose  (cytosol)
   Genes: QQR32614_1 or QQR33550_1
   KEGG R03634, R06152; MetaNetX MNXR100010

10. Raffinose galactohydrolase, EC 3.2.1.22
   H2O + Melitose -> Sucrose + Galactose  (cytosol)
   Genes: QQR32614_1 or QQR33550_1
   KEGG R01103, R06070; MetaNetX MNXR103419

11. Raffinose galactohydrolase, EC 3.2.1.22
   H2O + Melitose -> Sucrose + beta D-Galactose  (cytosol)
   Genes: QQR32614_1 or QQR33550_1

12. Raffinose galactohydrolase, EC 3.2.1.22
   H2O + Melitose -> Sucrose + alpha-D-Galactose  (cytosol)
   Genes: QQR32614_1 or QQR33550_1

13. Acylneuraminyl hydrolase, EC 3.2.1.18
   H2O + GM4 -> Neu5Ac + Cerebroside  (cytosol)
   Genes: QQR33925_1

14. alpha-galactosidase, putative / melibiase, putative / alpha-D-galactoside galactohydrolase, putative, EC 3.2.1.22
   H2O + Digalactosylceramide <-> Cerebroside + Galactose  (cytosol)
   Genes: QQR32614_1 or QQR33550_1

15. alpha-galactosidase, putative / melibiase, putative / alpha-D-galactoside galactohydrolase, putative, EC 3.2.1.22
   H2O + DGDG <-> Galactose + MGDG  (cytosol)
   Genes: QQR32614_1 or QQR33550_1

16. glycosyl hydrolase family 35 protein, EC 3.2.1.23
   H2O + GM1 <-> Galactose + GM2  (cytosol)
   Genes: QQR32982_1 or QQR33733_1

17. N-Acetyl-D-galactosaminyl-(N-acetylneuraminyl)-D-galactosyl-D- glucosylceramide N-acetylhexosaminohydrolase, EC 3.2.1.52, 3.2.1.29, 3.2.1.30
   H2O + GM2 -> N-Acetyl-D-chondrosamine + GM3  (cytosol)
   Genes: QQR32508_1 or QQR33026_1 or QQR33171_1 or QQR33736_1 or QQR34086_1 or QQR34087_1 or QQR34230_1
   KEGG R04586, R06004; MetaNetX MNXR108983

18. rxn06394, EC 3.2.1.18
   H2O + GM3 -> Neu5Ac + LacCer  (cytosol)
   Genes: QQR33925_1
   KEGG R03491, R05999; MetaNetX MNXR108206

19. beta-D-Galactosyl-1,4-beta-D-glucosylceramide galactohydrolase, EC 3.2.1.23
   H2O + LacCer -> beta D-Galactose + Glucocerebroside  (cytosol)
   Genes: QQR32982_1 or QQR33733_1

20. beta-D-Galactosyl-1,4-beta-D-glucosylceramide galactohydrolase, EC 3.2.1.23
   H2O + LacCer -> Galactose + Glucocerebroside  (cytosol)
   Genes: QQR32982_1 or QQR33733_1
   KEGG R03355, R06099; MetaNetX MNXR108115

21. R06099, EC 3.2.1.23
   H2O + LacCer -> Glucocerebroside + alpha-D-Galactose  (cytosol)
   Genes: QQR32982_1 or QQR33733_1

22. R03491, EC 3.2.1.18
   H2O + GM3 -> LacCer + 5-acetamido-3,5-dideoxy-D-glycero-alpha-D-galacto-non-2-ulopyranosonate  (cytosol)
   Genes: QQR33925_1

23. R03491, EC 3.2.1.18
   H2O + GM3 -> LacCer + 5-acetamido-3,5-dideoxy-D-glycero-beta-D-galacto-non-2-ulopyranosonate  (cytosol)
   Genes: QQR33925_1

24. rxn06752, EC 3.2.1.18
   H2O + GM2 -> Neu5Ac + GA2  (cytosol)
   Genes: QQR33925_1
   KEGG R04634, R06012; MetaNetX MNXR109013

25. beta-D-Galactosyl-1,4-beta-D-glucosylceramide N-acetylhexosaminohydrolase, EC 3.2.1.52, 3.2.1.29, 3.2.1.30
   H2O + GA2 -> LacCer + N-Acetyl-D-chondrosamine  (cytosol)
   Genes: QQR32508_1 or QQR33026_1 or QQR33171_1 or QQR33736_1 or QQR34086_1 or QQR34087_1 or QQR34230_1
   KEGG R03492, R06001; MetaNetX MNXR108207

26. beta-D-Galactosyl-1,4-beta-D-glucosylceramide N-acetylhexosaminohydrolase, EC 3.2.1.52, 3.2.1.29, 3.2.1.30
   H2O + GA2 -> LacCer + N-Acetyl-beta-D-galactosamine  (cytosol)
   Genes: QQR32508_1 or QQR33026_1 or QQR33171_1 or QQR33736_1 or QQR34086_1 or QQR34087_1 or QQR34230_1

27. N-Acetyl-D-galactosaminyl-(N-acetylneuraminyl)-D-galactosyl-D- glucosylceramide N-acetylhexosaminohydrolase, EC 3.2.1.52, 3.2.1.29, 3.2.1.30
   H2O + GM2 -> GM3 + N-Acetyl-beta-D-galactosamine  (cytosol)
   Genes: QQR32508_1 or QQR33026_1 or QQR33171_1 or QQR33736_1 or QQR34086_1 or QQR34087_1 or QQR34230_1

28. R04634, EC 3.2.1.18
   H2O + GM2 -> GA2 + 5-acetamido-3,5-dideoxy-D-glycero-alpha-D-galacto-non-2-ulopyranosonate  (cytosol)
   Genes: QQR33925_1

29. R04634, EC 3.2.1.18
   H2O + GM2 -> GA2 + 5-acetamido-3,5-dideoxy-D-glycero-beta-D-galacto-non-2-ulopyranosonate  (cytosol)
   Genes: QQR33925_1

30. Trihexosylceramide N-acetylhexosaminohydrolase, EC 3.2.1.52, 3.2.1.29, 3.2.1.30
   H2O + Globoside -> N-Acetyl-D-chondrosamine + Trihexosylceramide  (cytosol)
   Genes: QQR32508_1 or QQR33026_1 or QQR33171_1 or QQR33736_1 or QQR34086_1 or QQR34087_1 or QQR34230_1
   KEGG R04184, R05963; MetaNetX MNXR108717

31. 3-Ketolactose galactohydrolase, EC 3.2.1.23
   H2O + 3-Ketolactose -> beta-D-Glucose + 3-Keto-beta-D-galactose  (cytosol)
   Genes: QQR32982_1 or QQR33733_1
   KEGG R04783, R06144; MetaNetX MNXR109113

32. Gal-beta1->3GalNAc-beta1->4Gal-beta1->4Glc-beta1->1'Cer galactohydrolase, EC 3.2.1.23
   H2O + GA1 -> Galactose + GA2  (cytosol)
   Genes: QQR32982_1 or QQR33733_1
   KEGG R05112, R05994; MetaNetX MNXR109324

33. Acylneuraminyl hydrolase, EC 3.2.1.18
   H2O + GQ1 -> Neu5Ac + GT1b  (cytosol)
   Genes: QQR33925_1
   KEGG R05115, R05996; MetaNetX MNXR109327

34. rxn03467, EC 3.2.1.18
   H2O + GT1b -> Neu5Ac + GD1b  (cytosol)
   Genes: QQR33925_1
   KEGG R05117, R05998; MetaNetX MNXR109328

35. R05117, EC 3.2.1.18
   H2O + GT1b -> GD1b + 5-acetamido-3,5-dideoxy-D-glycero-alpha-D-galacto-non-2-ulopyranosonate  (cytosol)
   Genes: QQR33925_1

36. R05117, EC 3.2.1.18
   H2O + GT1b -> GD1b + 5-acetamido-3,5-dideoxy-D-glycero-beta-D-galacto-non-2-ulopyranosonate  (cytosol)
   Genes: QQR33925_1

37. rxn03838, EC 3.2.1.22
   H2O + Manninotriose -> Galactose + Melibiose  (cytosol)
   Genes: QQR32614_1 or QQR33550_1
   KEGG R05549, R06096; MetaNetX MNXR101747

38. melibiose galactohydrolase, EC 3.2.1.22
   H2O + Melibiose -> D-Glucose + Galactose  (cytosol)
   Genes: QQR32614_1 or QQR33550_1
   KEGG R01101, R06091; MetaNetX MNXR97317

39. alpha-D-galactosidase, EC 3.2.1.22
   H2O + Melibiose -> beta-D-Glucose + alpha-D-Galactose  (cytosol)
   Genes: QQR32614_1 or QQR33550_1

40. melibiose galactohydrolase, EC 3.2.1.22
   H2O + Melibiose -> ALPHA-D-GLUCOSE + alpha-D-Galactose  (cytosol)
   Genes: QQR32614_1 or QQR33550_1

41. rxn06760, EC 3.2.1.18
   H2O + GD1a -> Neu5Ac + GM1  (cytosol)
   Genes: QQR33925_1
   KEGG R04650, R06253; MetaNetX MNXR109025

42. D-Galactosyl-N-acetyl-D-galactosaminyl-(N-acetylneuraminyl)-D- galactosyl-D-glucosylceramide galactohydrolase, EC 3.2.1.23
   H2O + GM1 -> Galactose + GM2  (cytosol)
   Genes: QQR32982_1 or QQR33733_1
   KEGG R04633, R06010; MetaNetX MNXR109012

43. D-Galactosyl-N-acetyl-D-galactosaminyl-(N-acetylneuraminyl)-D- galactosyl-D-glucosylceramide galactohydrolase, EC 3.2.1.23
   H2O + GM1 -> beta D-Galactose + GM2  (cytosol)
   Genes: QQR32982_1 or QQR33733_1

44. D-Galactosyl-N-acetyl-D-galactosaminyl-(N-acetylneuraminyl)-D- galactosyl-D-glucosylceramide galactohydrolase, EC 3.2.1.23
   H2O + GM1 -> GM2 + alpha-D-Galactose  (cytosol)
   Genes: QQR32982_1 or QQR33733_1

45. Digalactosylceramide galactohydrolase, EC 3.2.1.22
   H2O + Digalactosylceramide -> Galactose + Cerebroside  (cytosol)
   Genes: QQR32614_1 or QQR33550_1

46. Digalactosyl-diacylglycerol galactohydrolase, EC 3.2.1.22
   H2O + DGDG -> Galactose + MGDG  (cytosol)
   Genes: QQR32614_1 or QQR33550_1
   KEGG R04470; MetaNetX MNXR108908

47. chitobiose N-acetylglucosaminohydrolase, EC 3.2.1.52, 3.2.1.29, 3.2.1.30
   H2O + Chitobiose -> 2 N-Acetyl-beta-D-glucosamine  (cytosol)
   Genes: QQR32508_1 or QQR33026_1 or QQR33171_1 or QQR33736_1 or QQR34086_1 or QQR34087_1 or QQR34230_1

48. Galactosylglycerol galactohydrolase, EC 3.2.1.22
   H2O + Galactosylglycerol -> Glycerol + beta D-Galactose  (cytosol)
   Genes: QQR32614_1 or QQR33550_1

49. Galactosylglycerol galactohydrolase, EC 3.2.1.22
   H2O + Galactosylglycerol -> Glycerol + alpha-D-Galactose  (cytosol)
   Genes: QQR32614_1 or QQR33550_1

50. 1-alpha-D-Galactosyl-myo-inositol galactohydrolase, EC 3.2.1.22
   H2O + Galactinol -> L-Inositol + beta D-Galactose  (cytosol)
   Genes: QQR32614_1 or QQR33550_1

51. 1-alpha-D-Galactosyl-myo-inositol galactohydrolase, EC 3.2.1.22
   H2O + Galactinol -> L-Inositol + alpha-D-Galactose  (cytosol)
   Genes: QQR32614_1 or QQR33550_1

52. Epimelibiose galactohydrolase, EC 3.2.1.22
   H2O + Epimelibiose -> alpha-D-Galactose + ALPHA-D-MANNOSE  (cytosol)
   Genes: QQR32614_1 or QQR33550_1

53. Melibiitol galactohydrolase, EC 3.2.1.22
   H2O + Melibiitol -> Sorbitol + beta D-Galactose  (cytosol)
   Genes: QQR32614_1 or QQR33550_1

54. Melibiitol galactohydrolase, EC 3.2.1.22
   H2O + Melibiitol -> Sorbitol + alpha-D-Galactose  (cytosol)
   Genes: QQR32614_1 or QQR33550_1

55. R03634, EC 3.2.1.22
   H2O + Stachyose -> Melitose + beta D-Galactose  (cytosol)
   Genes: QQR32614_1 or QQR33550_1

56. R03634, EC 3.2.1.22
   H2O + Stachyose -> Melitose + alpha-D-Galactose  (cytosol)
   Genes: QQR32614_1 or QQR33550_1

57. Acylneuraminyl hydrolase, EC 3.2.1.18
   H2O + GM4 -> Cerebroside + 5-acetamido-3,5-dideoxy-D-glycero-alpha-D-galacto-non-2-ulopyranosonate  (cytosol)
   Genes: QQR33925_1

58. Acylneuraminyl hydrolase, EC 3.2.1.18
   H2O + GM4 -> Cerebroside + 5-acetamido-3,5-dideoxy-D-glycero-beta-D-galacto-non-2-ulopyranosonate  (cytosol)
   Genes: QQR33925_1

59. Digalactosylceramide galactohydrolase, EC 3.2.1.22
   H2O + Digalactosylceramide -> beta D-Galactose + Cerebroside  (cytosol)
   Genes: QQR32614_1 or QQR33550_1

60. Digalactosylceramide galactohydrolase, EC 3.2.1.22
   H2O + Digalactosylceramide -> Cerebroside + alpha-D-Galactose  (cytosol)
   Genes: QQR32614_1 or QQR33550_1

61. Trihexosylceramide N-acetylhexosaminohydrolase, EC 3.2.1.52, 3.2.1.29, 3.2.1.30
   H2O + Globoside -> Trihexosylceramide + N-Acetyl-beta-D-galactosamine  (cytosol)
   Genes: QQR32508_1 or QQR33026_1 or QQR33171_1 or QQR33736_1 or QQR34086_1 or QQR34087_1 or QQR34230_1

62. Digalactosyl-diacylglycerol galactohydrolase, EC 3.2.1.22
   H2O + 2,3-Di-O-acyl-1-O-(6-O-alpha-D-galactosyl-beta-D-galactosyl)-D- glycerol -> beta D-Galactose + MGDG  (cytosol)
   Genes: QQR32614_1 or QQR33550_1

63. Digalactosyl-diacylglycerol galactohydrolase, EC 3.2.1.22
   H2O + 2,3-Di-O-acyl-1-O-(6-O-alpha-D-galactosyl-beta-D-galactosyl)-D- glycerol -> MGDG + alpha-D-Galactose  (cytosol)
   Genes: QQR32614_1 or QQR33550_1

64. R04650, EC 3.2.1.18
   H2O + GD1a -> GM1 + 5-acetamido-3,5-dideoxy-D-glycero-alpha-D-galacto-non-2-ulopyranosonate  (cytosol)
   Genes: QQR33925_1

65. R04650, EC 3.2.1.18
   H2O + GD1a -> GM1 + 5-acetamido-3,5-dideoxy-D-glycero-beta-D-galacto-non-2-ulopyranosonate  (cytosol)
   Genes: QQR33925_1

66. Gal-beta1->3GalNAc-beta1->4Gal-beta1->4Glc-beta1->1'Cer galactohydrolase, EC 3.2.1.23
   H2O + GA1 -> beta D-Galactose + GA2  (cytosol)
   Genes: QQR32982_1 or QQR33733_1

67. Gal-beta1->3GalNAc-beta1->4Gal-beta1->4Glc-beta1->1'Cer galactohydrolase, EC 3.2.1.23
   H2O + GA1 -> GA2 + alpha-D-Galactose  (cytosol)
   Genes: QQR32982_1 or QQR33733_1

68. Acylneuraminyl hydrolase, EC 3.2.1.18
   H2O + GQ1 -> GT1b + 5-acetamido-3,5-dideoxy-D-glycero-alpha-D-galacto-non-2-ulopyranosonate  (cytosol)
   Genes: QQR33925_1

69. Acylneuraminyl hydrolase, EC 3.2.1.18
   H2O + GQ1 -> GT1b + 5-acetamido-3,5-dideoxy-D-glycero-beta-D-galacto-non-2-ulopyranosonate  (cytosol)
   Genes: QQR33925_1

70. R05549, EC 3.2.1.22
   H2O + Manninotriose -> Melibiose + alpha-D-Galactose  (cytosol)
   Genes: QQR32614_1 or QQR33550_1

71. N-acetylglucosaminidase, extracellular, EC 3.2.1.49
   H2O + N-Acetyl-beta-D-glucosaminyl-1,6-(N-acetyl-beta-D-glucosaminyl-1,3)- N-acetyl-D-galactosaminyl-R -> N-Acetyl-beta-D-glucosaminyl-1,3-N-acetyl-D-galactosaminyl-R + N-Acetyl-D-glucosamine  (extracellular space)
   Genes: QQR32187_1 or QQR33072_1

72. N-acetylglucosaminidase, extracellular, EC 3.2.1.49
   H2O + N-Acetyl-beta-D-glucosaminyl-1,3-N-acetyl-D-galactosaminyl-R -> N-Acetyl-D-glucosamine + -[GalNAc(alpha1->O)]Ser-  (extracellular space)
   Genes: QQR32187_1 or QQR33072_1

73. N-acetylglucosaminidase, extracellular, EC 3.2.1.49
   H2O + -[GalNAc(alpha1->O)]Ser- -> N-Acetyl-D-chondrosamine + Protein-Linked Serine Or Threonine Residue (O-Glycosylation Site)-e0  (extracellular space)
   Genes: QQR32187_1 or QQR33072_1

Subsystem: MUC-GLYCAN DEG